Propanoate metabolism - Luteolibacter sp. Populi
KEGG pathway lup00640
Organism: Luteolibacter sp. Populi (Prokaryotes > Bacteria > Verrucomicrobiota > Luteolibacter)
Genes are placed on KEGG's reference pathway by orthology. The organism may not use every step.
Only part of this genome's gene assignments is listed here.
Class: Metabolism > Carbohydrate metabolism

## Reactions
  Propenoyl-CoA <=> 3-Hydroxypropionyl-CoA. 3-Hydroxypropionyl-CoA <=> Propenoyl-CoA + H2O (R03045, EC 4.2.1.17). Catalysed by 3-hydroxyacyl-CoA dehydrogenase / enoyl-CoA hydratase / 3-hydroxybutyryl-CoA epimerase: ABWK72_03770.
  Propanoyl-CoA <=> Propionyladenylate. Propionyladenylate + CoA <=> AMP + Propanoyl-CoA (R00926, EC 6.2.1.1). Catalysed by acetyl-CoA synthetase: acs (ABWK72_04310).
  Propionyladenylate <=> Propanoate. ATP + Propanoate <=> Diphosphate + Propionyladenylate (R01354, EC 6.2.1.1). Catalysed by acetyl-CoA synthetase: acs.
  Enzyme N6-(dihydrolipoyl)lysine => Enzyme N6-(lipoyl)lysine. Enzyme N6-(dihydrolipoyl)lysine + NAD+ <=> Enzyme N6-(lipoyl)lysine + NADH + H+ (R07618, EC 1.8.1.4). Catalysed by dihydrolipoyl dehydrogenase: lpdA (ABWK72_15955).
  Acetyl-CoA => Malonyl-CoA. ATP + Acetyl-CoA + HCO3- <=> ADP + Orthophosphate + Malonyl-CoA (R00742, EC 6.4.1.2). Catalysed by acetyl-CoA carboxylase, biotin carboxylase subunit: accC (ABWK72_15415); acetyl-CoA carboxylase carboxyl transferase subunit beta: accD (ABWK72_08210); acetyl-CoA carboxylase biotin carboxyl carrier protein: accB (ABWK72_15420).
  Succinate <=> Succinyl-CoA. ATP + Succinate + CoA <=> ADP + Orthophosphate + Succinyl-CoA (R00405, EC 6.2.1.5). Catalysed by succinyl-CoA synthetase alpha subunit: sucD (ABWK72_04045); succinyl-CoA synthetase beta subunit: sucC (ABWK72_04030).
